2,5-xylenol and 3,5-xylenol degradation in an organism or community that the file does not name
Subsystem of GCA_013393365.1 (dienerlab/2026_strain_course), a genome-scale metabolic model of an organism or community that the file does not name. It holds 9 reactions and 3 genes.

1. 4-Hydroxybenzaldehyde:NADP+ oxidoreductase, EC 1.2.1.96
   H2O + NADP + p-Hydroxybenzaldehyde ⇌ 2 H+ + NADPH + 4-Hydroxybenzoate  (cytosol)
   Genes: AP022321_1_1345
   KEGG R01294; MetaNetX MNXR106904

2. Phenylethylalcohol:NAD+ oxidoreductase, EC 1.1.1.1
   NAD + 2-phenylethanol ⇌ H+ + NADH + alpha-Tolualdehyde  (cytosol)
   Genes: AP022321_1_1810
   KEGG R02611; MetaNetX MNXR95722

3. (R)-2-Methylmalate hydro-lyase, EC 4.2.1.35
   D-Citramalate ⇌ H2O + Citraconate  (cytosol)
   Genes: AP022321_1_91
   KEGG R03896; MetaNetX MNXR108509

4. 4-Hydroxyphenylethanol:NAD+ oxidoreductase, EC 1.1.1.1
   NAD + Tyrosol ⇌ H+ + NADH + 4-Hydroxyphenylacetaldehyde  (cytosol)
   Genes: AP022321_1_1810
   KEGG R04304; MetaNetX MNXR108795

5. p-Methylbenzaldehyde:NADP+ oxidoreductase, EC 1.2.1.28
   H2O + NADP + p-Tolualdehyde ⇌ 2 H+ + NADPH + Toluate  (cytosol)
   KEGG R05289; MetaNetX MNXR109459

6. Benzaldehyde dehydrogenase, EC 1.2.1.28
   H2O + NAD + p-Tolualdehyde ⇌ 2 H+ + NADH + Toluate  (cytosol)
   MetaNetX MNXR95031

7. rxn03934, EC 1.2.1.28
   H2O + NADP + o-Tolualdehyde ⇌ 2 H+ + NADPH + o-Toluate  (cytosol)
   KEGG R05663; MetaNetX MNXR109745

8. rxn03935, EC 1.2.1.28
   H2O + NADP + m-Tolualdehyde ⇌ 2 H+ + NADPH + m-toluate  (cytosol)
   KEGG R05664; MetaNetX MNXR109746

9. Benzaldehyde dehydrogenase, EC 1.2.1.28
   H2O + NAD + m-Tolualdehyde ⇌ 2 H+ + NADH + m-toluate  (cytosol)
   MetaNetX MNXR94915

Genes: AP022321_1_1345, AP022321_1_1810, AP022321_1_91